# Fatty acid metabolism - Pseudomonas cremoricolorata
KEGG pathway psw01212
Organism: Pseudomonas cremoricolorata (Prokaryotes > Bacteria > other Gammaproteobacteria > Pseudomonas)
The steps and any description are KEGG's general ones. This genome's genes are matched to them by orthology.
Only part of this genome's gene assignments is listed here.
Class: Pathway map

Fatty acid biosynthesis, elongation (module M00083, complete in this genome)
1. Acetyl-[acyl-carrier protein] + Malonyl-[acyl-carrier protein] => Acetoacetyl-[acp]. Acetyl-[acyl-carrier protein] + Malonyl-[acyl-carrier protein] <=> Acetoacetyl-[acp] + CO2 + Acyl-carrier protein (R04355, EC 2.3.1.179, 2.3.1.41). Catalysed by 3-oxoacyl-[acyl-carrier-protein] synthase I: LK03_07160, LK03_14125; 3-oxoacyl-[acyl-carrier-protein] synthase II: LK03_07145, LK03_20905.
2. Acetoacetyl-[acp] => (3R)-3-Hydroxybutanoyl-[acyl-carrier protein]. (3R)-3-Hydroxybutanoyl-[acyl-carrier protein] + NADP+ <=> Acetoacetyl-[acp] + NADPH + H+ (R04533, EC 1.1.1.100). Catalysed by 3-oxoacyl-[acyl-carrier protein] reductase: fabG (LK03_07150), fabG (LK03_08660), LK03_10650, LK03_10655, LK03_13955, LK03_16040, fabG (LK03_20915).
3. (3R)-3-Hydroxybutanoyl-[acyl-carrier protein] => But-2-enoyl-[acyl-carrier protein]. (3R)-3-Hydroxybutanoyl-[acyl-carrier protein] <=> But-2-enoyl-[acyl-carrier protein] + H2O (R04428, EC 4.2.1.59). Catalysed by 3-hydroxyacyl-[acyl-carrier protein] dehydratase / trans-2-decenoyl-[acyl-carrier protein] isomerase: LK03_14130; 3-hydroxyacyl-[acyl-carrier-protein] dehydratase: LK03_10985.
4. But-2-enoyl-[acyl-carrier protein] => Butyryl-[acp]. Butyryl-[acp] + NAD+ <=> But-2-enoyl-[acyl-carrier protein] + NADH + H+ (R04429, EC 1.3.1.9). Catalysed by enoyl-[acyl-carrier protein] reductase / trans-2-enoyl-CoA reductase (NAD+): LK03_09685.
5. Butyryl-[acp] + Malonyl-[acyl-carrier protein] => 3-Oxohexanoyl-[acp]. Butyryl-[acp] + Malonyl-[acyl-carrier protein] <=> 3-Oxohexanoyl-[acp] + CO2 + Acyl-carrier protein (R04952, EC 2.3.1.179, 2.3.1.41). Catalysed by 3-oxoacyl-[acyl-carrier-protein] synthase I: LK03_07160, LK03_14125; 3-oxoacyl-[acyl-carrier-protein] synthase II: LK03_07145, LK03_20905.
6. 3-Oxohexanoyl-[acp] => (3R)-3-Hydroxyhexanoyl-[acyl-carrier protein]. (3R)-3-Hydroxyhexanoyl-[acyl-carrier protein] + NADP+ <=> 3-Oxohexanoyl-[acp] + NADPH + H+ (R04953, EC 1.1.1.100). Catalysed by 3-oxoacyl-[acyl-carrier protein] reductase: fabG, LK03_10650, LK03_10655, LK03_13955, LK03_16040.
7. (3R)-3-Hydroxyhexanoyl-[acyl-carrier protein] => trans-Hex-2-enoyl-[acp]. (3R)-3-Hydroxyhexanoyl-[acyl-carrier protein] <=> trans-Hex-2-enoyl-[acp] + H2O (R04954, EC 4.2.1.59). Catalysed by 3-hydroxyacyl-[acyl-carrier protein] dehydratase / trans-2-decenoyl-[acyl-carrier protein] isomerase: LK03_14130; 3-hydroxyacyl-[acyl-carrier-protein] dehydratase: LK03_10985.
8. trans-Hex-2-enoyl-[acp] => Hexanoyl-[acp]. Hexanoyl-[acp] + NAD+ <=> trans-Hex-2-enoyl-[acp] + NADH + H+ (R04955, EC 1.3.1.9). Catalysed by enoyl-[acyl-carrier protein] reductase / trans-2-enoyl-CoA reductase (NAD+): LK03_09685.
9. Hexanoyl-[acp] + Malonyl-[acyl-carrier protein] => 3-Oxooctanoyl-[acp]. Hexanoyl-[acp] + Malonyl-[acyl-carrier protein] <=> 3-Oxooctanoyl-[acp] + CO2 + Acyl-carrier protein (R04957, EC 2.3.1.179, 2.3.1.41). Catalysed by 3-oxoacyl-[acyl-carrier-protein] synthase I: LK03_07160, LK03_14125; 3-oxoacyl-[acyl-carrier-protein] synthase II: LK03_07145, LK03_20905.
10. 3-Oxooctanoyl-[acp] => (3R)-3-Hydroxyoctanoyl-[acyl-carrier protein]. (3R)-3-Hydroxyoctanoyl-[acyl-carrier protein] + NADP+ <=> 3-Oxooctanoyl-[acp] + NADPH + H+ (R04536, EC 1.1.1.100). Catalysed by 3-oxoacyl-[acyl-carrier protein] reductase: fabG, LK03_10650, LK03_10655, LK03_13955, LK03_16040.
11. (3R)-3-Hydroxyoctanoyl-[acyl-carrier protein] => trans-Oct-2-enoyl-[acp]. (3R)-3-Hydroxyoctanoyl-[acyl-carrier protein] <=> trans-Oct-2-enoyl-[acp] + H2O (R04537, EC 4.2.1.59). Catalysed by 3-hydroxyacyl-[acyl-carrier protein] dehydratase / trans-2-decenoyl-[acyl-carrier protein] isomerase: LK03_14130; 3-hydroxyacyl-[acyl-carrier-protein] dehydratase: LK03_10985.
12. trans-Oct-2-enoyl-[acp] => Octanoyl-[acp]. Octanoyl-[acp] + NAD+ <=> trans-Oct-2-enoyl-[acp] + NADH + H+ (R04958, EC 1.3.1.9). Catalysed by enoyl-[acyl-carrier protein] reductase / trans-2-enoyl-CoA reductase (NAD+): LK03_09685.
13. Octanoyl-[acp] + Malonyl-[acyl-carrier protein] => 3-Oxodecanoyl-[acp]. Octanoyl-[acp] + Malonyl-[acyl-carrier protein] <=> 3-Oxodecanoyl-[acp] + CO2 + Acyl-carrier protein (R04960, EC 2.3.1.179, 2.3.1.41). Catalysed by 3-oxoacyl-[acyl-carrier-protein] synthase I: LK03_07160, LK03_14125; 3-oxoacyl-[acyl-carrier-protein] synthase II: LK03_07145, LK03_20905.
14. 3-Oxodecanoyl-[acp] => (3R)-3-Hydroxydecanoyl-[acyl-carrier protein]. (3R)-3-Hydroxydecanoyl-[acyl-carrier protein] + NADP+ <=> 3-Oxodecanoyl-[acp] + NADPH (R04534, EC 1.1.1.100). Catalysed by 3-oxoacyl-[acyl-carrier protein] reductase: fabG, LK03_10650, LK03_10655, LK03_13955, LK03_16040.
15. (3R)-3-Hydroxydecanoyl-[acyl-carrier protein] => trans-Dec-2-enoyl-[acp]. (3R)-3-Hydroxydecanoyl-[acyl-carrier protein] <=> trans-Dec-2-enoyl-[acp] + H2O (R04535, EC 4.2.1.59). Catalysed by 3-hydroxyacyl-[acyl-carrier protein] dehydratase / trans-2-decenoyl-[acyl-carrier protein] isomerase: LK03_14130; 3-hydroxyacyl-[acyl-carrier-protein] dehydratase: LK03_10985.
16. trans-Dec-2-enoyl-[acp] => Decanoyl-[acp]. Decanoyl-[acp] + NAD+ <=> trans-Dec-2-enoyl-[acp] + NADH + H+ (R04961, EC 1.3.1.9). Catalysed by enoyl-[acyl-carrier protein] reductase / trans-2-enoyl-CoA reductase (NAD+): LK03_09685.
17. Decanoyl-[acp] + Malonyl-[acyl-carrier protein] => 3-Oxododecanoyl-[acp]. Decanoyl-[acp] + Malonyl-[acyl-carrier protein] <=> 3-Oxododecanoyl-[acp] + CO2 + Acyl-carrier protein (R04963, EC 2.3.1.179, 2.3.1.41). Catalysed by 3-oxoacyl-[acyl-carrier-protein] synthase I: LK03_07160, LK03_14125; 3-oxoacyl-[acyl-carrier-protein] synthase II: LK03_07145, LK03_20905.
18. 3-Oxododecanoyl-[acp] => (3R)-3-Hydroxydodecanoyl-[acyl-carrier protein]. (3R)-3-Hydroxydodecanoyl-[acyl-carrier protein] + NADP+ <=> 3-Oxododecanoyl-[acp] + NADPH + H+ (R04964, EC 1.1.1.100). Catalysed by 3-oxoacyl-[acyl-carrier protein] reductase: fabG, LK03_10650, LK03_10655, LK03_13955, LK03_16040.
19. (3R)-3-Hydroxydodecanoyl-[acyl-carrier protein] => trans-Dodec-2-enoyl-[acp]. (3R)-3-Hydroxydodecanoyl-[acyl-carrier protein] <=> trans-Dodec-2-enoyl-[acp] + H2O (R04965, EC 4.2.1.59). Catalysed by 3-hydroxyacyl-[acyl-carrier protein] dehydratase / trans-2-decenoyl-[acyl-carrier protein] isomerase: LK03_14130; 3-hydroxyacyl-[acyl-carrier-protein] dehydratase: LK03_10985.
20. trans-Dodec-2-enoyl-[acp] => Dodecanoyl-[acyl-carrier protein]. Dodecanoyl-[acyl-carrier protein] + NAD+ <=> trans-Dodec-2-enoyl-[acp] + NADH + H+ (R04724, EC 1.3.1.9). Catalysed by enoyl-[acyl-carrier protein] reductase / trans-2-enoyl-CoA reductase (NAD+): LK03_09685.
21. Dodecanoyl-[acyl-carrier protein] + Malonyl-[acyl-carrier protein] => 3-Oxotetradecanoyl-[acp]. Dodecanoyl-[acyl-carrier protein] + Malonyl-[acyl-carrier protein] <=> 3-Oxotetradecanoyl-[acp] + CO2 + Acyl-carrier protein (R04726, EC 2.3.1.179, 2.3.1.41). Catalysed by 3-oxoacyl-[acyl-carrier-protein] synthase I: LK03_07160, LK03_14125; 3-oxoacyl-[acyl-carrier-protein] synthase II: LK03_07145, LK03_20905.
22. 3-Oxotetradecanoyl-[acp] => (3R)-3-Hydroxytetradecanoyl-[acyl-carrier protein]. (3R)-3-Hydroxytetradecanoyl-[acyl-carrier protein] + NADP+ <=> 3-Oxotetradecanoyl-[acp] + NADPH + H+ (R04566, EC 1.1.1.100). Catalysed by 3-oxoacyl-[acyl-carrier protein] reductase: fabG, LK03_10650, LK03_10655, LK03_13955, LK03_16040.
23. (3R)-3-Hydroxytetradecanoyl-[acyl-carrier protein] => trans-Tetradec-2-enoyl-[acp]. (3R)-3-Hydroxytetradecanoyl-[acyl-carrier protein] <=> trans-Tetradec-2-enoyl-[acp] + H2O (R04568, EC 4.2.1.59). Catalysed by 3-hydroxyacyl-[acyl-carrier protein] dehydratase / trans-2-decenoyl-[acyl-carrier protein] isomerase: LK03_14130; 3-hydroxyacyl-[acyl-carrier-protein] dehydratase: LK03_10985.
24. trans-Tetradec-2-enoyl-[acp] => Tetradecanoyl-[acp]. Tetradecanoyl-[acp] + NAD+ <=> trans-Tetradec-2-enoyl-[acp] + NADH + H+ (R04966, EC 1.3.1.9). Catalysed by enoyl-[acyl-carrier protein] reductase / trans-2-enoyl-CoA reductase (NAD+): LK03_09685.
25. Tetradecanoyl-[acp] + Malonyl-[acyl-carrier protein] => 3-Oxohexadecanoyl-[acp]. Tetradecanoyl-[acp] + Malonyl-[acyl-carrier protein] <=> 3-Oxohexadecanoyl-[acp] + CO2 + Acyl-carrier protein (R04968, EC 2.3.1.179, 2.3.1.41). Catalysed by 3-oxoacyl-[acyl-carrier-protein] synthase I: LK03_07160, LK03_14125; 3-oxoacyl-[acyl-carrier-protein] synthase II: LK03_07145, LK03_20905.
26. 3-Oxohexadecanoyl-[acp] => (3R)-3-Hydroxypalmitoyl-[acyl-carrier protein]. (3R)-3-Hydroxypalmitoyl-[acyl-carrier protein] + NADP+ <=> 3-Oxohexadecanoyl-[acp] + NADPH + H+ (R04543, EC 1.1.1.100). Catalysed by 3-oxoacyl-[acyl-carrier protein] reductase: fabG, LK03_10650, LK03_10655, LK03_13955, LK03_16040.
27. (3R)-3-Hydroxypalmitoyl-[acyl-carrier protein] => trans-Hexadec-2-enoyl-[acp]. (3R)-3-Hydroxypalmitoyl-[acyl-carrier protein] <=> trans-Hexadec-2-enoyl-[acp] + H2O (R04544, EC 4.2.1.59). Catalysed by 3-hydroxyacyl-[acyl-carrier protein] dehydratase / trans-2-decenoyl-[acyl-carrier protein] isomerase: LK03_14130; 3-hydroxyacyl-[acyl-carrier-protein] dehydratase: LK03_10985.
28. trans-Hexadec-2-enoyl-[acp] => Hexadecanoyl-[acp]. Hexadecanoyl-[acp] + NAD+ <=> trans-Hexadec-2-enoyl-[acp] + NADH + H+ (R04969, EC 1.3.1.9). Catalysed by enoyl-[acyl-carrier protein] reductase / trans-2-enoyl-CoA reductase (NAD+): LK03_09685.

beta-Oxidation (module M00087, complete in this genome)
1. Palmitoyl-CoA => trans-Hexadec-2-enoyl-CoA. Palmitoyl-CoA + FAD <=> trans-Hexadec-2-enoyl-CoA + FADH2 (R01279, EC 1.3.8.7, 1.3.8.8, 1.3.99.-). Catalysed by acyl-CoA dehydrogenase: LK03_19155; long-chain-acyl-CoA dehydrogenase: LK03_05910; acyl-CoA dehydrogenase: fadE (LK03_21035).
2. trans-Hexadec-2-enoyl-CoA <=> (S)-3-Hydroxyhexadecanoyl-CoA. (S)-3-Hydroxyhexadecanoyl-CoA <=> trans-Hexadec-2-enoyl-CoA + H2O (R04738, EC 4.2.1.17). Catalysed by enoyl-CoA hydratase: LK03_14345; 3-hydroxyacyl-CoA dehydrogenase / enoyl-CoA hydratase / 3-hydroxybutyryl-CoA epimerase / enoyl-CoA isomerase: fadB (LK03_19995).
3. (S)-3-Hydroxyhexadecanoyl-CoA <=> 3-Oxopalmitoyl-CoA. (S)-3-Hydroxyhexadecanoyl-CoA + NAD+ <=> 3-Oxopalmitoyl-CoA + NADH + H+ (R04737, EC 1.1.1.35). Catalysed by 3-hydroxyacyl-CoA dehydrogenase / enoyl-CoA hydratase / 3-hydroxybutyryl-CoA epimerase / enoyl-CoA isomerase: fadB.
4. 3-Oxopalmitoyl-CoA <=> Tetradecanoyl-CoA + Acetyl-CoA. Tetradecanoyl-CoA + Acetyl-CoA <=> CoA + 3-Oxopalmitoyl-CoA (R03991, EC 2.3.1.16). Catalysed by acetyl-CoA acyltransferase: fadA (LK03_19990).
5. Tetradecanoyl-CoA => trans-Tetradec-2-enoyl-CoA. Tetradecanoyl-CoA + FAD <=> trans-Tetradec-2-enoyl-CoA + FADH2 (R03990, EC 1.3.8.7, 1.3.8.8, 1.3.99.-). Catalysed by acyl-CoA dehydrogenase: LK03_19155; long-chain-acyl-CoA dehydrogenase: LK03_05910; acyl-CoA dehydrogenase: fadE.
6. trans-Tetradec-2-enoyl-CoA <=> (S)-3-Hydroxytetradecanoyl-CoA. (S)-3-Hydroxytetradecanoyl-CoA <=> trans-Tetradec-2-enoyl-CoA + H2O (R04740, EC 4.2.1.17). Catalysed by enoyl-CoA hydratase: LK03_14345; 3-hydroxyacyl-CoA dehydrogenase / enoyl-CoA hydratase / 3-hydroxybutyryl-CoA epimerase / enoyl-CoA isomerase: fadB.
7. (S)-3-Hydroxytetradecanoyl-CoA <=> 3-Oxotetradecanoyl-CoA. (S)-3-Hydroxytetradecanoyl-CoA + NAD+ <=> 3-Oxotetradecanoyl-CoA + NADH (R04739, EC 1.1.1.35). Catalysed by 3-hydroxyacyl-CoA dehydrogenase / enoyl-CoA hydratase / 3-hydroxybutyryl-CoA epimerase / enoyl-CoA isomerase: fadB.
8. 3-Oxotetradecanoyl-CoA <=> Lauroyl-CoA + Acetyl-CoA. Lauroyl-CoA + Acetyl-CoA <=> CoA + 3-Oxotetradecanoyl-CoA (R03858, EC 2.3.1.16). Catalysed by acetyl-CoA acyltransferase: fadA.
9. Lauroyl-CoA => 2-trans-Dodecenoyl-CoA. Lauroyl-CoA + FAD <=> 2-trans-Dodecenoyl-CoA + FADH2 (R03857, EC 1.3.8.7, 1.3.8.8, 1.3.99.-). Catalysed by acyl-CoA dehydrogenase: LK03_19155; long-chain-acyl-CoA dehydrogenase: LK03_05910; acyl-CoA dehydrogenase: fadE.
10. 2-trans-Dodecenoyl-CoA <=> (S)-3-Hydroxydodecanoyl-CoA. (S)-3-Hydroxydodecanoyl-CoA <=> 2-trans-Dodecenoyl-CoA + H2O (R04170, EC 4.2.1.17). Catalysed by enoyl-CoA hydratase: LK03_14345; 3-hydroxyacyl-CoA dehydrogenase / enoyl-CoA hydratase / 3-hydroxybutyryl-CoA epimerase / enoyl-CoA isomerase: fadB.
11. (S)-3-Hydroxydodecanoyl-CoA <=> 3-Oxododecanoyl-CoA. (S)-3-Hydroxydodecanoyl-CoA + NAD+ <=> 3-Oxododecanoyl-CoA + NADH + H+ (R04741, EC 1.1.1.35). Catalysed by 3-hydroxyacyl-CoA dehydrogenase / enoyl-CoA hydratase / 3-hydroxybutyryl-CoA epimerase / enoyl-CoA isomerase: fadB.
12. 3-Oxododecanoyl-CoA <=> Decanoyl-CoA + Acetyl-CoA. Decanoyl-CoA + Acetyl-CoA <=> CoA + 3-Oxododecanoyl-CoA (R04742, EC 2.3.1.16). Catalysed by acetyl-CoA acyltransferase: fadA.
13. Decanoyl-CoA => trans-Dec-2-enoyl-CoA. Decanoyl-CoA + FAD <=> trans-Dec-2-enoyl-CoA + FADH2 (R04754, EC 1.3.8.7, 1.3.8.8, 1.3.99.-). Catalysed by acyl-CoA dehydrogenase: LK03_19155; long-chain-acyl-CoA dehydrogenase: LK03_05910; acyl-CoA dehydrogenase: fadE.
14. trans-Dec-2-enoyl-CoA <=> (S)-Hydroxydecanoyl-CoA. (S)-Hydroxydecanoyl-CoA <=> trans-Dec-2-enoyl-CoA + H2O (R04744, EC 4.2.1.17). Catalysed by enoyl-CoA hydratase: LK03_14345; 3-hydroxyacyl-CoA dehydrogenase / enoyl-CoA hydratase / 3-hydroxybutyryl-CoA epimerase / enoyl-CoA isomerase: fadB.
15. (S)-Hydroxydecanoyl-CoA <=> 3-Oxodecanoyl-CoA. Reaction R04743.
16. 3-Oxodecanoyl-CoA <=> Octanoyl-CoA + Acetyl-CoA. Octanoyl-CoA + Acetyl-CoA <=> CoA + 3-Oxodecanoyl-CoA (R03778, EC 2.3.1.16). Catalysed by acetyl-CoA acyltransferase: fadA.
17. Octanoyl-CoA => trans-Oct-2-enoyl-CoA. Octanoyl-CoA + FAD <=> trans-Oct-2-enoyl-CoA + FADH2 (R03777, EC 1.3.8.7, 1.3.8.8, 1.3.99.-). Catalysed by acyl-CoA dehydrogenase: LK03_19155; long-chain-acyl-CoA dehydrogenase: LK03_05910; acyl-CoA dehydrogenase: fadE.
18. trans-Oct-2-enoyl-CoA <=> (S)-3-Hydroxyoctanoyl-CoA. (S)-3-Hydroxyoctanoyl-CoA <=> trans-Oct-2-enoyl-CoA + H2O (R04746, EC 4.2.1.17). Catalysed by enoyl-CoA hydratase: LK03_14345; 3-hydroxyacyl-CoA dehydrogenase / enoyl-CoA hydratase / 3-hydroxybutyryl-CoA epimerase / enoyl-CoA isomerase: fadB.
19. (S)-3-Hydroxyoctanoyl-CoA <=> 3-Oxooctanoyl-CoA. (S)-3-Hydroxyoctanoyl-CoA + NAD+ <=> 3-Oxooctanoyl-CoA + NADH + H+ (R04745, EC 1.1.1.35). Catalysed by 3-hydroxyacyl-CoA dehydrogenase / enoyl-CoA hydratase / 3-hydroxybutyryl-CoA epimerase / enoyl-CoA isomerase: fadB.
20. 3-Oxooctanoyl-CoA <=> Hexanoyl-CoA + Acetyl-CoA. Hexanoyl-CoA + Acetyl-CoA <=> CoA + 3-Oxooctanoyl-CoA (R04747, EC 2.3.1.16). Catalysed by acetyl-CoA acyltransferase: fadA.
21. Hexanoyl-CoA => trans-Hex-2-enoyl-CoA. Hexanoyl-CoA + FAD <=> trans-Hex-2-enoyl-CoA + FADH2 (R04751, EC 1.3.8.1, 1.3.8.7, 1.3.8.8, 1.3.99.-). Catalysed by butyryl-CoA dehydrogenase: LK03_14340; acyl-CoA dehydrogenase: LK03_19155; long-chain-acyl-CoA dehydrogenase: LK03_05910; acyl-CoA dehydrogenase: fadE.
22. trans-Hex-2-enoyl-CoA <=> (S)-Hydroxyhexanoyl-CoA. (S)-Hydroxyhexanoyl-CoA <=> trans-Hex-2-enoyl-CoA + H2O (R04749, EC 4.2.1.17). Catalysed by enoyl-CoA hydratase: LK03_14345; 3-hydroxyacyl-CoA dehydrogenase / enoyl-CoA hydratase / 3-hydroxybutyryl-CoA epimerase / enoyl-CoA isomerase: fadB.
23. (S)-Hydroxyhexanoyl-CoA <=> 3-Oxohexanoyl-CoA. (S)-Hydroxyhexanoyl-CoA + NAD+ <=> 3-Oxohexanoyl-CoA + NADH + H+ (R04748, EC 1.1.1.35). Catalysed by 3-hydroxyacyl-CoA dehydrogenase / enoyl-CoA hydratase / 3-hydroxybutyryl-CoA epimerase / enoyl-CoA isomerase: fadB.
24. 3-Oxohexanoyl-CoA <=> Butanoyl-CoA + Acetyl-CoA. Acetyl-CoA + Butanoyl-CoA <=> CoA + 3-Oxohexanoyl-CoA (R01177, EC 2.3.1.16, 2.3.1.9). Catalysed by acetyl-CoA C-acetyltransferase: LK03_08665, LK03_09680, LK03_14335; acetyl-CoA acyltransferase: fadA.
25. Butanoyl-CoA <=> Crotonoyl-CoA. Butanoyl-CoA + FAD <=> FADH2 + Crotonoyl-CoA (R01175, EC 1.3.8.1, 1.3.8.7, 1.3.99.-). Catalysed by butyryl-CoA dehydrogenase: LK03_14340; acyl-CoA dehydrogenase: LK03_19155; acyl-CoA dehydrogenase: fadE.
26. Crotonoyl-CoA <=> (S)-3-Hydroxybutanoyl-CoA. (S)-3-Hydroxybutanoyl-CoA <=> Crotonoyl-CoA + H2O (R03026, EC 4.2.1.17). Catalysed by enoyl-CoA hydratase: LK03_14345; 3-hydroxyacyl-CoA dehydrogenase / enoyl-CoA hydratase / 3-hydroxybutyryl-CoA epimerase / enoyl-CoA isomerase: fadB.
27. (S)-3-Hydroxybutanoyl-CoA <=> Acetoacetyl-CoA. (S)-3-Hydroxybutanoyl-CoA + NAD+ <=> Acetoacetyl-CoA + NADH + H+ (R01975, EC 1.1.1.35). Catalysed by 3-hydroxyacyl-CoA dehydrogenase / enoyl-CoA hydratase / 3-hydroxybutyryl-CoA epimerase / enoyl-CoA isomerase: fadB.
28. Acetoacetyl-CoA <=> Acetyl-CoA. 2 Acetyl-CoA <=> CoA + Acetoacetyl-CoA (R00238, EC 2.3.1.16, 2.3.1.9). Catalysed by acetyl-CoA C-acetyltransferase: LK03_08665, LK03_09680, LK03_14335; acetyl-CoA acyltransferase: fadA.

Fatty acid biosynthesis, initiation (module M00082, complete in this genome)
1. Acetyl-CoA => Malonyl-CoA. ATP + Acetyl-CoA + HCO3- <=> ADP + Orthophosphate + Malonyl-CoA (R00742, EC 6.4.1.2). Catalysed by acetyl-CoA carboxylase, biotin carboxylase subunit: LK03_08555; acetyl-CoA carboxylase carboxyl transferase subunit alpha: LK03_11010; acetyl-CoA carboxylase carboxyl transferase subunit beta: LK03_20740; acetyl-CoA carboxylase biotin carboxyl carrier protein: LK03_08560.
2. Malonyl-CoA => Malonyl-[acyl-carrier protein]. Malonyl-CoA + Acyl-carrier protein <=> CoA + Malonyl-[acyl-carrier protein] (R01626, EC 2.3.1.39). Catalysed by [acyl-carrier-protein] S-malonyltransferase: LK03_20920.
3. From the substrate of step 1: Acetyl-CoA => Acetyl-[acyl-carrier protein]. Reaction R01624.
4. Acetyl-[acyl-carrier protein] + Malonyl-[acyl-carrier protein] => Acetoacetyl-[acp]. Reaction R04355 (LK03_07160, LK03_14125, LK03_07145, LK03_20905), as in step 1 of module M00083.
* Alternative to steps 3-4: Acetyl-CoA + Malonyl-[acyl-carrier protein] => Acetoacetyl-[acp]. Acetyl-CoA + Malonyl-[acyl-carrier protein] <=> Acetoacetyl-[acp] + CoA + CO2 (R10707, EC 2.3.1.180). Catalysed by 3-oxoacyl-[acyl-carrier-protein] synthase III: LK03_12510.

Further reactions
* Hexadecanoic acid => Palmitoyl-CoA. ATP + Hexadecanoic acid + CoA <=> AMP + Palmitoyl-CoA + Diphosphate (R01280, EC 6.2.1.3). Catalysed by long-chain-fatty-acid---CoA ligase: LK03_00330, LK03_00335.
* Hexadecanoyl-[acp] => 3-Oxostearoyl-[acp]. Hexadecanoyl-[acp] + Malonyl-[acyl-carrier protein] <=> 3-Oxostearoyl-[acp] + Acyl-carrier protein + CO2 (R07762, EC 2.3.1.179, 2.3.1.41). Catalysed by 3-oxoacyl-[acyl-carrier-protein] synthase I: LK03_07160, LK03_14125; 3-oxoacyl-[acyl-carrier-protein] synthase II: LK03_07145, LK03_20905.
* 3-Oxostearoyl-[acp] => (3R)-3-Hydroxyoctadecanoyl-[acyl-carrier protein]. 3-Oxostearoyl-[acp] + NADPH + H+ <=> (3R)-3-Hydroxyoctadecanoyl-[acyl-carrier protein] + NADP+ (R07763, EC 1.1.1.100). Catalysed by 3-oxoacyl-[acyl-carrier protein] reductase: fabG, LK03_10650, LK03_10655, LK03_13955, LK03_16040.
* (3R)-3-Hydroxyoctadecanoyl-[acyl-carrier protein] => (2E)-Octadecenoyl-[acp]. (3R)-3-Hydroxyoctadecanoyl-[acyl-carrier protein] <=> (2E)-Octadecenoyl-[acp] + H2O (R07764, EC 2.3.1.-, 4.2.1.-). Catalysed by 3-hydroxyacyl-[acyl-carrier-protein] dehydratase: LK03_10985.

Modules complete in this genome
* beta-Oxidation, acyl-CoA synthesis (M00086)
* Fatty acid biosynthesis, initiation (M00082)
* Fatty acid biosynthesis, elongation (M00083)
* beta-Oxidation (M00087)

Related pathways
* Citrate cycle (TCA cycle)
